A KEGG organism pathway
Organism: Campylobacter jejuni subsp. doylei 269.97 (Prokaryotes > Bacteria > Campylobacterota > Campylobacter)
The steps and any description are KEGG's general ones. This genome's genes are matched to them by orthology.

## Reaction sequence 1
Step 1: L-Glutamate => L-Glutamyl-tRNA(Glu). tRNA(Glu) + L-Glutamate + ATP <=> L-Glutamyl-tRNA(Glu) + Diphosphate + AMP (R05578, EC 6.1.1.17). Catalysed by glutamyl-tRNA synthetase: gltX-2 (JJD26997_0434), gltX-1 (JJD26997_0994).
Step 2: L-Glutamyl-tRNA(Glu) => (S)-4-Amino-5-oxopentanoate. L-Glutamyl-tRNA(Glu) + NADPH + H+ <=> (S)-4-Amino-5-oxopentanoate + tRNA(Glu) + NADP+ (R04109, EC 1.2.1.70). Catalysed by glutamyl-tRNA reductase: hemA (JJD26997_1388).
Step 3: (S)-4-Amino-5-oxopentanoate => 5-Aminolevulinate. 5-Aminolevulinate <=> (S)-4-Amino-5-oxopentanoate (R02272, EC 5.4.3.8). Catalysed by glutamate-1-semialdehyde 2,1-aminomutase: hemL (JJD26997_1002).
Step 4: 5-Aminolevulinate => Porphobilinogen. 2 5-Aminolevulinate <=> Porphobilinogen + 2 H2O (R00036, EC 4.2.1.24). Catalysed by porphobilinogen synthase: hemB (JJD26997_0794).
Step 5: Porphobilinogen => Hydroxymethylbilane. 4 Porphobilinogen + H2O <=> Hydroxymethylbilane + 4 Ammonia (R00084, EC 2.5.1.61). Catalysed by hydroxymethylbilane synthase: hemC (JJD26997_1385).
Step 6: Hydroxymethylbilane => Uroporphyrinogen III. Hydroxymethylbilane <=> Uroporphyrinogen III + H2O (R03165, EC 4.2.1.75). Catalysed by uroporphyrinogen-III synthase: hemD (JJD26997_0644).
Step 7: Uroporphyrinogen III => Coproporphyrinogen III. Uroporphyrinogen III <=> Coproporphyrinogen III + 4 CO2 (R03197, EC 4.1.1.37). Catalysed by uroporphyrinogen decarboxylase: hemE (JJD26997_0483).
Step 8: Coproporphyrinogen III => Protoporphyrinogen IX. Coproporphyrinogen III + 2 S-Adenosyl-L-methionine <=> Protoporphyrinogen IX + 2 CO2 + 2 L-Methionine + 2 5'-Deoxyadenosine (R06895, EC 1.3.98.3). Catalysed by oxygen-independent coproporphyrinogen III oxidase: hemN (JJD26997_0797).
Step 9: Protoporphyrinogen IX => Protoporphyrin. Protoporphyrinogen IX + 3 Acceptor <=> Protoporphyrin + 3 Reduced acceptor (R12605, EC 1.3.99.-). Catalysed by protoporphyrinogen IX oxidase: JJD26997_1594.
Step 10: Protoporphyrin => Heme. Protoporphyrin + Fe2+ <=> Heme + 2 H+ (R00310, EC 4.98.1.1). Catalysed by protoporphyrin/coproporphyrin ferrochelatase: hemH (JJD26997_1433).

## Further reactions
  Coproporphyrin III => Fe-coproporphyrin III. Fe-coproporphyrin III + 2 H+ <=> Coproporphyrin III + Fe2+ (R11329, EC 4.99.1.9). Catalysed by protoporphyrin/coproporphyrin ferrochelatase: hemH.
  Uroporphyrinogen I => Coproporphyrinogen I. Uroporphyrinogen I <=> Coproporphyrinogen I + 4 CO2 (R04972, EC 4.1.1.37). Catalysed by uroporphyrinogen decarboxylase: hemE.
  Heme => Biliverdin-IX-delta + Fe2+. Heme + 3 Reduced acceptor + 3 Oxygen <=> Biliverdin-IX-delta + CO + Fe2+ + 3 Acceptor + 3 H2O (R11816, EC 1.14.99.58). Catalysed by heme oxygenase (biliverdin-IX-beta and delta-forming): JJD26997_1967.
  Heme => Biliverdin-IX-beta + Fe2+. Heme + 3 Reduced acceptor + 3 Oxygen <=> Biliverdin-IX-beta + CO + Fe2+ + 3 Acceptor + 3 H2O (R11817, EC 1.14.99.58). Catalysed by heme oxygenase (biliverdin-IX-beta and delta-forming): JJD26997_1967.

## Compounds on the reference map, across all species
L-Glutamate; Heme; Glycine; L-Threonine; Cobamide coenzyme; 5-Aminolevulinate; Bilirubin; Biliverdin; Cytochrome c; Cob(II)alamin; Siroheme; Cob(I)alamin; Porphobilinogen; Aquacob(III)alamin; Hydroxymethylbilane; Uroporphyrinogen III; Protoporphyrinogen IX; Hemoglobin; Chlorophyllide; Protoporphyrin; Precorrin 2; Uroporphyrin III; 4,5-Dioxopentanoate; Cyanocobalamin; Protochlorophyllide; L-Glutamyl-tRNA(Glu); Transferrin[Fe(II)]2; Dimethylbenzimidazole; Transferrin[Fe(III)]2; (R)-1-Aminopropan-2-ol; Coproporphyrinogen III; Aminoimidazole ribotide; Magnesium protoporphyrin; (S)-4-Amino-5-oxopentanoate; D-1-Aminopropan-2-ol O-phosphate; Magnesium protoporphyrin monomethyl ester; N1-(5-Phospho-alpha-D-ribosyl)-5,6-dimethylbenzimidazole; Chlorophyll a; Chlorophyll b; Uroporphyrinogen I; Uroporphyrin I; Coproporphyrinogen I; Coproporphyrin I; Coproporphyrin III; Precorrin 3A; Cobyrinate; Cobinamide; alpha-Ribazole; Coenzyme F430; Sirohydrochlorin; Apoferritin; Apotransferrin; Oxyhemoglobin; Myoglobin; Cytochrome a; Catalase; Peroxidase; (3Z)-Phycocyanobilin; Bilirubin beta-diglucuronide; L-Urobilinogen; I-Urobilinogen; D-Urobilinogen; L-Urobilin; Urobilin; D-Urobilin; Pheophytin a; Bacteriopheophytin; (3Z)-Phycoerythrobilin; (3Z)-Phytochromobilin; Precorrin 6Y; Precorrin 6X; Hydrogenobyrinate; Precorrin 3B; Precorrin 4; Precorrin 8X; Precorrin 5; Hydrogenobyrinate a,c diamide; Cob(II)yrinate a,c diamide; Cob(I)yrinate a,c diamide; Adenosyl cobyrinate a,c diamide; Adenosyl cobyrinate hexaamide; Adenosyl cobinamide; Adenosyl cobinamide phosphate; Adenosine-GDP-cobinamide; Bacteriochlorophyll a; Bacteriochlorophyll b; Cobalt-sirohydrochlorin; Cobalt-precorrin 4; Cobalt-precorrin 6; Cobalt-dihydro-precorrin 6; Cobalt-precorrin 8; 15,16-Dihydrobiliverdin; 13(1)-Hydroxy-magnesium-protoporphyrin IX 13-monomethyl ester; 13(1)-Oxo-magnesium-protoporphyrin IX 13-monomethyl ester; Divinylprotochlorophyllide; Divinyl chlorophyllide a; Divinylchlorophyll a; Zn-Bacteriochlorophyll a; L-Threonine O-3-phosphate; Fe2+; Fe3+; Heme A; Heme O; Cobalt-precorrin 5A; Cobalt-precorrin 5B; Cobalt-precorrin 7; 7(1)-Hydroxychlorophyllide a; Chlorophyllide b; Cobalt-factor III; Pheophorbide a; Red chlorophyll catabolite; Pyropheophorbide a; Primary fluorescent chlorophyll catabolite; 7(1)-Hydroxychlorophyll a; 3-Vinylbacteriochlorophyllide a; 3-Hydroxyethylbacteriochlorophyllide a; 3-Hydroxyethylchlorophyllide a; Bacteriochlorophyllide a; Bacteriochlorophyllide b; 8-Ethyl-12-methyl-3-vinylbacteriochlorophyllide d; Bacteriochlorophyllide d; Bacteriochlorophyllide c; Bacteriochlorophyll d; Bacteriochlorophyll c; Ferritin; 5-Oxo-delta-bilirubin; Geranylgeranyl bacteriochlorophyllide a; Fe-coproporphyrin III; 8,12-Diethyl-3-vinylbacteriochlorophyllide d; 12-Ethyl-8-propyl-3-vinylbacteriochlorophyllide d; 12-Ethyl-8-isobutyl-3-vinylbacteriochlorophyllide d; 8-Ethyl-12-methylbacteriochlorophyllide d; 8,12-Diethylbacteriochlorophyllide d; 12-Ethyl-8-propylbacteriochlorophyllide d; 12-Ethyl-8-isobutylbacteriochlorophyllide d; Geranylgeranyl bacteriochlorophyllide b; Nickel-sirohydrochlorin; Nickel-sirohydrochlorin a,c-diamide; 15,17(3)-Seco-F430-17(3)-acid; Bacteriochlorophyllide e; Biliverdin-IX-delta; Biliverdin-IX-beta; 5-Hydroxybenzimidazole; 12,18-Didecarboxysiroheme; Dihydro-heme d1; Heme d1; 5-Methoxybenzimidazole; 5-Methoxy-6-methylbenzimidazole

Name of this pathway: Porphyrin metabolism - Campylobacter jejuni subsp. doylei 269.97
KEGG pathway cjd00860
Class: Metabolism > Metabolism of cofactors and vitamins

Porphyrins are a group of chemical compounds with the backbone ring structure consisting of four linked pyrrole units. Metal complexes of porphyrins, as well as those of corrinoids with the one-carbon shorter ring structure, play important biological roles. They include iron-containing heme, magnesium-containing chlorophyll, nickel-containing coenzyme F430 and cobalt-containing cobamide (such as vitamin B12 coenzyme) as shown in this map.

## Modules complete in this genome
  Heme biosynthesis, plants and bacteria, glutamate => heme (M00121)

## Related pathways
  Purine metabolism; Alanine, aspartate and glutamate metabolism; Glycine, serine and threonine metabolism; Riboflavin metabolism
